490.6 (emmamglass/Bacterial_Pathogens_GENRE_Database): Lipopolysaccharide biosynthesis
Organism: Neisseria sicca
20 reactions and 25 genes.
The model file names no subsystems; reactions are grouped by the subsystem or pathway that their identifiers have in BiGG, VMH, KEGG or MetaCyc, so a group may be only a fragment of its pathway.
The model names genes by KEGG entries, such as nsi:A6J88_00580. These are probably homologs, not this organism's own genes.

1. 2-Dehydro-3-deoxy-D-octonate-8-phosphate, EC 2.5.1.55, 4.1.2.16
   Phosphoenolpyruvate + D-Arabinose5-phosphate + H2O → 3-Deoxy-D-manno-octulosonate8-phosphate + Phosphate  (cytosol)
   Genes: nsi:A6J88_00580

2. 3-Deoxy-Manno-Octulosonate-8-Phosphatase, EC 3.1.3.45
   H2O + 3-Deoxy-D-manno-octulosonate8-phosphate → Phosphate + KDO  (cytosol)
   Genes: nsi:A6J88_01635

3. CTP:3-deoxy-D-manno-octulosonate cytidylyltransferase, EC 2.7.7.38
   KDO + CTP → CMP-KDO + PPi + H+  (cytosol)
   Genes: nsi:A6J88_07805 or lyj:FKV23_08795

4. Cmp-3-Deoxy-D-Manno-Oct-2-Ulosonate:(Kdo)-Lipid Iva 3-Deoxy-D-Manno-Oct-2-Ulosonate Transferase, EC 2.4.99.13
   KDO-lipid IV(A) + CMP-KDO ⇌ kdo2-lipid iva + CMP + H+  (cytosol)
   Genes: hhl:Halha_2401 or hor:Hore_18890 or nsi:A6J88_05695

5. LAUROYLACYLTRAN-RXN, EC 2.3.1.-, 2.3.1.241
   kdo2-lipid iva + Dodecanoyl-ACP ⇌ Lauroyl-KDO2-lipid IV(A) + ACP  (cytosol)
   Genes: nsi:A6J88_05005 or nsi:A6J88_05945

6. Endotoxin Synthesis (myristoyl transferase), EC 2.3.1.-
   kdo2-lipid a + ACP ⇌ Lauroyl-KDO2-lipid IV(A) + Myristoyl-ACP  (cytosol)
   Genes: btrh:F543_17070

7. (R)-3-Hydroxytetradecanoly-[Acyl-Carrier-Protein]:Udp-N-Acetyl-Glucosamine 3-O-(3-Hydroxytetradecanoyl)Transferase, EC 2.3.1.129
   HMA + UDP-N-acetylglucosamine + H+ ⇌ UDP-3-O-(beta-hydroxymyristoyl)-N-acetylglucosamine + ACP  (cytosol)
   Genes: parr:EOJ32_10105 or nsi:A6J88_02620

8. LpxC deacetylase, EC 3.5.1.108
   H2O + UDP-3-O-(beta-hydroxymyristoyl)-N-acetylglucosamine ⇌ Acetate + UDP-3-O-(beta-hydroxymyristoyl)-D-glucosamine  (cytosol)
   Genes: nsi:A6J88_03150 or bhp:BHAMNSH16_10135

9. (3R)-3-Hydroxymyristoyl-[Acyl-Carrier Protein]:Udp-3-O-[(3R)-3-Hydroxymyristoyl]-Alpha-D-Glucosamine N-Acetyltransferase, EC 2.3.1.191
   UDP-2,3-bis(3-hydroxytetradecanoyl)glucosamine + ACP ⇌ UDP-3-O-(beta-hydroxymyristoyl)-D-glucosamine + HMA  (cytosol)
   Genes: nsi:A6J88_02630

10. Cmp-3-Deoxy-D-Manno-Oct-2-Ulosonate:Lipid Iva 3-Deoxy-D-Manno-Oct-2-Ulosonate Transferase, EC 2.4.99.12
   CMP-KDO + Lipid IV(A) ⇌ KDO-lipid IV(A) + CMP + H+  (cytosol)
   Genes: hhl:Halha_2401 or hor:Hore_18890 or nsi:A6J88_05695

11. Udp-2,3-Diacylglucosamine Pyrophosphatase, EC 3.6.1.54
   UDP-2,3-bis(3-hydroxytetradecanoyl)glucosamine + H2O → UMP + Lipid X + 2 H+  (cytosol)
   Genes: nsi:A6J88_01020

12. Udp-2,3-Bis(3-Hydroxytetradecanoyl)Glucosamine:2,3-Bis-(3-Hydroxytetradecanoyl)-Alpha-D-Glucosaminyl-1-Phosphate 2,3-Bis(3-Hydroxytetradecanoyl)-Glucosaminyltransferase, EC 2.4.1.182
   UDP-2,3-bis(3-hydroxytetradecanoyl)glucosamine + Lipid X ⇌ Lipid A disaccharide + UDP  (cytosol)
   Genes: nsi:A6J88_02185

13. Lipid-A 4'-Kinase, EC 2.7.1.130
   Lipid A disaccharide + ATP ⇌ Lipid IV(A) + ADP + H+  (cytosol)
   Genes: nsi:A6J88_07790 or paeu:BN889_03330 or vei:Veis_4893

14. D-Glycero-Alpha-D-Manno-Heptose 1,7-Bisphosphate 7-Phosphohydrolase, EC 3.1.3.83
   (5R)-5-[(1R)-1-hydroxy-2-(phosphonatooxy)ethyl]-1-O-phosphonato-alpha-D-lyxopyranose + H2O ⇌ 1-O-phosphonato-D-glycero-alpha-D-manno-heptopyranose + Phosphate  (cytosol)
   Genes: nsi:A6J88_06040

15. sedoheptulose 7-phosphate isomerase, EC 5.3.1.28
   Sedoheptulose7-phosphate ⇌ D-Glycero-D-manno-heptose7-phosphate  (cytosol)
   Genes: nsi:A6J88_02555

16. D-glycero-D-manno-heptose 7-phosphate kinase, EC 2.7.1.167
   D-Glycero-D-manno-heptose7-phosphate + ATP ⇌ ADP + H+ + D-Glycero-D-manno-heptose1-7-bisphosphate  (cytosol)
   Genes: nsi:A6J88_07825

17. D-Glycero-Beta-D-Manno-Heptose 1,7-Bisphosphate 7-Phosphohydrolase, EC 3.1.3.82
   D-Glycero-D-manno-heptose1-7-bisphosphate + H2O ⇌ D-Glycero-D-manno-heptose1-phosphate + Phosphate  (cytosol)
   Genes: nsi:A6J88_06040

18. D-glycero-D-manno-hepose 1-phosphate adenyltransferase, EC 2.7.7.70
   ATP + D-Glycero-D-manno-heptose1-phosphate → ADP-D-glycero-D-manno-heptose + PPi  (cytosol)
   Genes: nsi:A6J88_05040

19. ADP-D-glycero-D-manno-heptose 6-epimerase, EC 5.1.3.20
   ADP-D-glycero-D-manno-heptose ⇌ ADP-L-glycero-D-manno-heptose  (cytosol)
   Genes: nsi:A6J88_07830

20. D-glycero-alpha-D-manno-heptose 7-phosphate aldose-ketose-isomerase, EC 5.3.1.28
   Sedoheptulose7-phosphate ⇌ (5R)-5-[(1R)-1-hydroxy-2-(phosphonatooxy)ethyl]-alpha-D-lyxopyranose  (cytosol)
   Genes: nsi:A6J88_02555